A KEGG organism pathway
Organism: Paenibacillus sp. 32O-W (Prokaryotes > Bacteria > Bacilli > Paenibacillus)
The steps and any description are KEGG's general ones. This genome's genes are matched to them by orthology.

## Reactions
* 4-Hydroxy-2-oxopentanoate => Pyruvate + Acetaldehyde. Acetaldehyde + Pyruvate <=> 4-Hydroxy-2-oxopentanoate (R00750, EC 4.1.3.39). Catalysed by 4-hydroxy 2-oxovalerate aldolase: IJ21_40030.
* 4-Methylcatechol => 2-Hydroxy-5-methyl-cis,cis-muconic semialdehyde. 4-Methylcatechol + Oxygen <=> 2-Hydroxy-5-methyl-cis,cis-muconic semialdehyde (R05295, EC 1.13.11.2). Catalysed by catechol 2,3-dioxygenase: IJ21_29610.
* 2,3-Dihydroxytoluene => 2-Hydroxy-6-keto-2,4-heptadienoate. 2,3-Dihydroxytoluene + Oxygen <=> 2-Hydroxy-6-keto-2,4-heptadienoate (R04089, EC 1.13.11.2). Catalysed by catechol 2,3-dioxygenase: IJ21_29610.

This pathway is Xylene degradation - Paenibacillus sp. 32O-W.
KEGG pathway pow00622
Class: Metabolism > Xenobiotics biodegradation and metabolism
